Cardiolipin Biosynthesis CL(13:0/i-15:0/i-18:0/25:0) (SMP0625254)

Organism: Rattus norvegicus
Category: Metabolite Pathway / Metabolic
Propagated by homology from SMP0197962

Summary:
Cardiolipin (CL) is an important component of the inner mitochondrial membrane where it constitutes about 20% of the total lipid composition. It is essential for the optimal function of numerous enzymes that are involved in mitochondrial energy metabolism (Wikipedia). Cardiolipin biosynthesis occurs mainly in the mitochondria, but there also exists an alternative synthesis route for CDP-diacylglycerol that takes place in the endoplasmic reticulum. This second route may supplement this pathway. All membrane-localized enzymes are coloured dark green in the image. First, dihydroxyacetone phosphate (or glycerone phosphate) from glycolysis is used by the cytosolic enzyme glycerol-3-phosphate dehydrogenase [NAD(+)] to synthesize sn-glycerol 3-phosphate. Second, the mitochondrial outer membrane enzyme glycerol-3-phosphate acyltransferase esterifies an acyl-group to the sn-1 position of sn-glycerol 3-phosphate to form 1-acyl-sn-glycerol 3-phosphate (lysophosphatidic acid or LPA). Third, the enzyme 1-acyl-sn-glycerol-3-phosphate acyltransferase converts LPA into phosphatidic acid (PA or 1,2-diacyl-sn-glycerol 3-phosphate) by esterifying an acyl-group to the sn-2 position of the glycerol backbone. PA is then transferred to the inner mitochondrial membrane to continue cardiolipin synthesis. Fourth, magnesium-dependent phosphatidate cytidylyltransferase catalyzes the conversion of PA into CDP-diacylglycerol. Fifth, CDP-diacylglycerol--glycerol-3-phosphate 3-phosphatidyltransferase synthesizes phosphatidylglycerophosphate (PGP). Sixth, phosphatidylglycerophosphatase and protein-tyrosine phosphatase dephosphorylates PGP to form phosphatidylglycerol (PG). Last, cardiolipin synthase catalyzes the synthesis of cardiolipin by transferring a phosphatidyl group from a second CDP-diacylglycerol to PG. It requires a divalent metal cation cofactor.

References:
PMID 15057822, PMID 22673903, PMID 15489334, PMID 15632090